EMBL GEMs Ruminococcus albus 7 DSM 20455: Transport, Outer Membrane Porin
Organism: Ruminococcus albus 7 DSM 20455
22 reactions.
The model file names no subsystems; reactions are grouped by the subsystem or pathway that their identifiers have in BiGG, VMH, KEGG or MetaCyc, so a group may be only a fragment of its pathway.

1. Adenine transport via diffusion (extracellular to periplasm) (ADEtex)
   Adenine [extracellular space] <-> Adenine [periplasm]

2. L-arginine transport via diffusion (extracellular to periplasm) (ARGtex)
   L-Arginine [extracellular space] <-> L-Arginine [periplasm]

3. L-ascorbate transport via diffusion (extracellular to periplasm) (ASCBtex)
   L-Ascorbate [extracellular space] <-> L-Ascorbate [periplasm]

4. Cadmium (Cd+2) transport via diffusion (extracellular to periplasm) (CD2tex)
   Cadmium [extracellular space] <-> Cadmium [periplasm]

5. Decanoate transport via diffusion (extracellular to periplasm) (DCAtex)
   Decanoate (n-C10:0) [extracellular space] <-> Decanoate (n-C10:0) [periplasm]

6. Iron (III) transport via diffusion (extracellular to periplasm) (FE3tex)
   Fe3+ [extracellular space] <-> Fe3+ [periplasm]

7. Glycero-3-phosphoethanolamine transport via diffusion (extracellular to periplasm) (G3PEtex)
   Sn-Glycero-3-phosphoethanolamine [extracellular space] <-> Sn-Glycero-3-phosphoethanolamine [periplasm]

8. D-galactose transport via diffusion (extracellular to periplasm) (GALtex)
   D-Galactose [extracellular space] <-> D-Galactose [periplasm]

9. Glucose transport via diffusion (extracellular to periplasm) (GLCtex)
   D-Glucose [extracellular space] <-> D-Glucose [periplasm]

10. Glycerol-3-phosphate transport via diffusion (extracellular to periplasm) (GLYC3Ptex)
   Glycerol 3-phosphate [extracellular space] <-> Glycerol 3-phosphate [periplasm]

11. H2O transport via diffusion (extracellular to periplasm) (H2Otex)
   H2O [extracellular space] <-> H2O [periplasm]
   Genes: none (spontaneous)

12. H2s transport via diffusion (extracellular to periplasm) (H2Stex)
   Hydrogen sulfide [extracellular space] <-> Hydrogen sulfide [periplasm]

13. Hexanoate transport via diffusion (extracellular to periplasm) (HXAtex)
   Hexanoate (n-C6:0) [extracellular space] <-> Hexanoate (n-C6:0) [periplasm]

14. Hypoxanthine transport via diffusion (extracellular to periplasm) (HYXNtex)
   Hypoxanthine [extracellular space] <-> Hypoxanthine [periplasm]

15. Lactose transport via diffusion (extracellular to periplasm) (LCTStex)
   Lactose [extracellular space] <-> Lactose [periplasm]

16. L-lysine transport via diffusion (extracellular to periplasm) (LYStex)
   L-Lysine [extracellular space] <-> L-Lysine [periplasm]

17. Nitrious oxide transport via diffusion (extracellular to periplasm) (N2Otex)
   Nitrous oxide [extracellular space] <-> Nitrous oxide [periplasm]

18. Ammonia transport via diffusion (extracellular to periplasm) (NH4tex)
   Ammonium [extracellular space] <-> Ammonium [periplasm]
   Genes: none (spontaneous)

19. Nitrite transport via diffusion (extracellular to periplasm) (NO2tex)
   Nitrite [extracellular space] <-> Nitrite [periplasm]

20. L-proline transport via diffusion (extracellular to periplasm) (PROtex)
   L-Proline [extracellular space] <-> L-Proline [periplasm]

21. Sulfate transport via diffusion (extracellular to periplasm) (SO4tex)
   Sulfate [extracellular space] <-> Sulfate [periplasm]

22. Zinc (Zn+2) transport via diffusion (extracellular to periplasm) (Zn2tex)
   Zinc [extracellular space] <-> Zinc [periplasm]